One subsystem of P2_E7 (Mvgnu/glyclact), a genome-scale metabolic model of an organism or community that the file does not name: 5 reactions and 6 genes.
The model file names no subsystems; reactions are grouped by the subsystem or pathway that their identifiers have in BiGG, VMH, KEGG or MetaCyc, so a group may be only a fragment of its pathway.

- 2 Ferrocytochrome C [cytosol] + 4 H+ [cytosol] + 0.5 O2 [cytosol] -> 2 Ferricytochrome c [cytosol] + H2O [cytosol] + 2 H+ [periplasm]. Cytochrome-c oxidase (2 protons translocated) periplasm (EC 1.9.3.1), no gene assigned.
- Ferricytochrome c + Ferrocytochrome c C42H53FeN8O6S2 <-> Ferricytochrome b + Ferrocytochrome C in the cytosol. Cytochrome b Cytochrome c electron transfer, encoded by HLNFMLOO_01270.
- 2 Ferricytochrome b [cytosol] + Menaquinol 8 [cytosol] -> 2 Ferrocytochrome c C42H53FeN8O6S2 [cytosol] + 2 H+ [periplasm] + Menaquinone 8 [cytosol]. Cytochrome b Menaquinone oxidoreductase, no gene assigned.
- FADH2 + Menaquinone 8 -> FAD + Menaquinol 8 in the cytosol. Menaquinone:FAD oxidoreductase, encoded by HLNFMLOO_00880 or HLNFMLOO_01594 or (HLNFMLOO_00880 and HLNFMLOO_01593) or (HLNFMLOO_00880 and HLNFMLOO_01594).
- 2 Ferricytochrome c [cytosol] + H+ [cytosol] + Menaquinol 8 [cytosol] -> 2 Ferrocytochrome C [cytosol] + 3 H+ [periplasm] + Menaquinone 8 [cytosol]. Menaquinone cytochrome oxidoreductase (periplasmic) 3 proton translocated / 2e-, encoded by HLNFMLOO_03093 and HLNFMLOO_03094.

Genes: HLNFMLOO_01270, HLNFMLOO_03093, HLNFMLOO_03094, HLNFMLOO_00880, HLNFMLOO_01594, HLNFMLOO_01593

Subsystem: Energy Metabolism